One subsystem of AGORA 1.03 Campylobacter coli JV20, a genome-scale metabolic model of Campylobacter coli JV20: 4 reactions and 1 gene.

reaction | equation | compartment | EC | gene rule | PMID
5-Nucleotidase (dUMP) | dUMP + Water -> Deoxyuridine + hydrogenphosphate | cytosol | 3.1.3.5, 3.1.3.89 | 864566.3.peg.1220 | -
5-Nucleotidase (UMP) | Water + UMP -> hydrogenphosphate + Uridine | cytosol | 3.1.3.5 | - | -
5-Nucleotidase (CMP) | CMP + Water -> Cytidine + hydrogenphosphate | cytosol | 3.1.3.5, 3.1.3.91 | - | -
5-Nucleotidase (dTMP) | dTMP + Water -> hydrogenphosphate + Thymidine | cytosol | 3.1.3.35, 3.1.3.5, 3.1.3.89 | - | -

Subsystem: Pyrimidine catabolism